Glycerolipid metabolism in an organism or community that the file does not name
Subsystem of BPE_RA5 (Devlin-Moyer/macaw), a genome-scale metabolic model of an organism or community that the file does not name. It holds 7 reactions and 14 genes.

1. ATP:glycerol 3-phosphotransferase (R00847), EC 2.7.1.30
   ATP + Glycerol <=> ADP + sn-Glycerol 3-phosphate  (system)
   Genes: BP3825

2. acyl-CoA:sn-glycerol-3-phosphate 1-O-acyltransferase (R00851), EC 2.3.1.15
   Acyl-CoA + sn-Glycerol 3-phosphate <=> CoA + 1-Acyl-sn-glycerol 3-phosphate  (system)
   Genes: BP2444 or BP1718

3. acyl-CoA:1-acyl-sn-glycerol-3-phosphate 2-O-acyltransferase (R02241), EC 2.3.1.51
   CoA + Phosphatidate <=> Acyl-CoA + 1-Acyl-sn-glycerol 3-phosphate  (system)
   Genes: BP0036 or BP0323

4. D-Glyceraldehyde:NAD+ oxidoreductase (R01752), EC 1.2.1.3
   H2O + NAD+ + D-Glyceraldehyde <=> NADH + H+ + D-Glycerate  (system)
   Genes: BP0465 or BP0207 or BP0919

5. UDP-alpha-D-glucose:1,2-diacyl-sn-glycerol 3-beta-D-glucosyltransferase (R02689), EC 2.4.1.315, 2.4.1.336
   UDP-glucose + 1,2-Diacyl-sn-glycerol <=> UDP + 3-D-Glucosyl-1,2-diacylglycerol  (system)
   Genes: BP1942

6. propane-1,3-diol:NAD+ 1-oxidoreductase (R03119), EC 1.1.1.202
   NADH + H+ + 3-Hydroxypropanal => NAD+ + Propane-1,3-diol  (system)
   Genes: BP2820

7. UDP-alpha-D-glucose:1,2-diacyl-sn-glycerol 3-alpha-D-glucosyltransferase (R10850), EC 2.4.1.337
   UDP-glucose + 1,2-Diacyl-sn-glycerol <=> UDP + 1,2-Diacyl-3-alpha-D-glucosyl-sn-glycerol  (system)
   Genes: BP3069 or BP3671 or BP0086 or BP3147

Genes: BP3825, BP2444, BP1718, BP0465, BP0207, BP0919, BP0036, BP0323, BP1942, BP2820, BP3069, BP3671, BP0086, BP3147